modelPP_HSA (edkerk/pcSecYeastSpecies): Reactions with no subsystem (part 84 of 129)
Organism: Komagataella phaffii GS115
18092 reactions and 849 genes.

reaction | equation | compartment | EC | gene rule | PMID
PAS_chr4_0514_COPII_TransM_ERGL1B_sec_Sec12p_Sar1p_Shl23p_Lst1p_Bet1p_Bos1p_complex: PAS_chr4_0514_M8_COPII_TransM_ERGL1B_sec_Sec12p_Sar1p_Shl23p_Lst1p_Bet1p_Bos1p_complex Pre budding complex forming for soluble proteins | H2O + GTP + PAS_chr4_0514_M8 => Phosphate + H+ + GDP + PAS_chr4_0514_M8_COP_coated | endoplasmic reticulum | - | - | -
PAS_chr4_0514_misfold_ERAD_sec_Kar2p_complex: PAS chr4 0514 M9 ERAD misfold sec Kar2p complex | 13 ATP + 13 H2O + PAS_chr4_0514_M9 => 13 ADP + 13 Phosphate + 13 H+ + PAS_chr4_0514_M9_misf | endoplasmic reticulum | - | - | -
PAS_chr4_0514_ERAD2B: PAS chr4 0514 M9 ERAD2B | PAS_chr4_0514_M9_misf => PAS_chr4_0514_M9_misf_G1 | endoplasmic reticulum | - | - | -
PAS_chr4_0514_ERAD3A_sec_Mns1p_complex: PAS_chr4_0514_M9_ER demanosylation_s_ERAD3A_sec_Mns1p_complex | 2 H2O + PAS_chr4_0514_M9_misf_G1 => 2 D-Mannose + PAS_chr4_0514_M9_misf_G2 | endoplasmic reticulum | - | - | -
PAS_chr4_0514_ERAD4A_sec_Mnl1p_Pdi1p_complex: PAS_chr4_0514_M9_ERNG_FL_NG_Htm1p_Pdi1P complex ER demanosylation | 2 H2O + PAS_chr4_0514_M9_misf_G2 => 2 D-Mannose + PAS_chr4_0514_M9_misf_G3 | endoplasmic reticulum | - | - | -
PAS_chr4_0514_ERAD5B: PAS chr4 0514 M9 GPImisfoldII | PAS_chr4_0514_M9_misf_G3 => PAS_chr4_0514_M9_misf_G4 | endoplasmic reticulum | - | - | -
PAS_chr4_0514_ERADL_sec_Ubc6p_Ubc7p_Yos9p_Hrd1p_Hrd3p_Der1p_Usa1p_complex: PAS_chr4_0514_M9_Survaliancecplx formation of misfoled protein_Yos9p_Hrd3p_Hrd1p_Usa1p_Der1p | PAS_chr4_0514_M9_misf_G4 => PAS_chr4_0514_M9_misf_G5 | endoplasmic reticulum | - | - | -
PAS_chr4_0514_cycle_accumulation: PAS chr4 0514 M9 cycle accumulation | PAS_chr4_0514_M9_misf => PAS_chr4_0514_M9_misf2 | endoplasmic reticulum | - | - | -
PAS_chr4_0514_cycle_accumulation_sec_acc_Kar2p_complex: PAS chr4 0514 M9 cycle accumulation sec acc kar2p complex | 130 ATP + 130 H2O + PAS_chr4_0514_M9_misf2 => 130 ADP + 130 Phosphate + 130 H+ + PAS_chr4_0514_M9_misfolding_acc | endoplasmic reticulum | - | - | -
PAS_chr4_0522_folding_c: PAS_chr4_0522 folding into c | PAS_chr4_0522_peptide => PAS_chr4_0522_folding | cytoplasm | - | - | -
PAS_chr4_0522_misfold_c: PAS_chr4_0522 Misfolding | PAS_chr4_0522_folding => PAS_chr4_0522_misfolding | cytoplasm | - | - | -
PAS_chr4_0522_degradation_misfolding_c: PAS_chr4_0522 Misfolding | PAS_chr4_0522_misfolding => PAS_chr4_0522_subunit | cytoplasm | - | - | -
r_PAS_chr4_0522_subunit_degradation | 525 H2O + 525 ATP + PAS_chr4_0522_subunit => 525 H+ + 525 Phosphate + 17 L-Glutamine + 34 L-Glutamate + 525 ADP + 9 L-Methionine + 22 L-Serine + 31 L-Alanine + 20 L-Aspartate + 23 Glycine + 19 L-Asparagine + 11 L-Arginine + L-Tryptophan + 15 L-Phenylalanine + 42 L-Lysine + 17 L-Tyrosine + 17 L-Threonine + 3 L-Cysteine + 40 L-Leucine + 7 L-Histidine + 31 L-Valine + 27 L-Proline + 19 L-Isoleucine | cytoplasm | - | - | -
PAS_chr4_0544_co_translation_TC_sec_SRPC_complex: PAS_chr4_0544 signal peptide recognition | PAS_chr4_0544_peptide => PAS_chr4_0544_translocate_1 | cytoplasm | - | - | -
PAS_chr4_0544_co_translation_TC_sec_SRC_complex: PAS_chr4_0544 signal peptide recognition | PAS_chr4_0544_translocate_1 => PAS_chr4_0544_translocate_2 | cytoplasm | - | - | -
PAS_chr4_0544_co_translation_TC_sec_SEC61C_complex: Biding of PAS_chr4_0544-SRPC-SRC to the translocator SEC61C SRCPC and SRC dissociation | 2 H2O + 2 GTP + PAS_chr4_0544_translocate_2 => H+ + 2 Phosphate + 2 GDP + PAS_chr4_0544_translocate_3 | cytoplasm | - | - | -
PAS_chr4_0544_co_translation_TC_sec_SSH1C_complex: Biding of PAS_chr4_0544-SRPC-SRC to the translocator SEC61C alternative SRCPC and SRC dissociation | 2 H2O + 2 GTP + PAS_chr4_0544_translocate_2 => H+ + 2 Phosphate + 2 GDP + PAS_chr4_0544_translocate_3 | cytoplasm | - | - | -
PAS_chr4_0544_ERNG_NG_sec_OSTC_complex: PAS_chr4_0544_ERNG_NG_OSTC_complex ER N-glycosylation | (Glc)3(GlcNAc)2(Man)9(PP-Dol)1 + PAS_chr4_0544 => Dolichyl phosphate + PAS_chr4_0544_G3M9 | endoplasmic reticulum | - | - | -
PAS_chr4_0544_ERNG_FLI_NG_sec_Cwh41p_complex: PAS_chr4_0544_ERNG_FLI_NG_Cwh41p_complex ER Glycan trimming I | H2O + PAS_chr4_0544_G3M9 => D-Glucose + PAS_chr4_0544_G2M9 | endoplasmic reticulum | - | - | -
PAS_chr4_0544_ERNG_FLII_NG_sec_Rot2p_complex: PAS_chr4_0544_ERNG_FLII_NG_Rot2p_complex ER Glycan trimming II | H2O + PAS_chr4_0544_G2M9 => D-Glucose + PAS_chr4_0544_G1M9 | endoplasmic reticulum | - | - | -
PAS_chr4_0544_ERNG_FLIII_NG_sec_Rot2p_complex: PAS_chr4_0544_ERNG_FLIII_NG_Rot2p_complex ER Glycan trimming III | H2O + PAS_chr4_0544_G1M9 => D-Glucose + PAS_chr4_0544_M9 | endoplasmic reticulum | - | - | -
PAS_chr4_0544_ERNG_FLIV_NG_sec_Mns1p_complex: PAS_chr4_0544_ERNG_FLIV_NG_Mns1p_complex ER demanosylation I | H2O + PAS_chr4_0544_M9 => D-Mannose + PAS_chr4_0544_M8 | endoplasmic reticulum | - | - | -
PAS_chr4_0544_COPII_TransM_ERGL1B_sec_Sec12p_Sar1p_Sec23p_Sec24p_Bet1p_Bos1p_complex: PAS_chr4_0544_M8_COPII_TransM_ERGL1B_sec_Sec12p_Sar1p_Sec23p_Sec24p_Bet1p_Bos1p_complex Pre budding complex forming for soluble proteins | H2O + GTP + PAS_chr4_0544_M8 => Phosphate + H+ + GDP + PAS_chr4_0544_M8_COP_coated | endoplasmic reticulum | - | - | -
PAS_chr4_0544_COPII_TransM_ERGL1B_sec_Sec12p_Sar1p_Shl23p_Lst1p_Bet1p_Bos1p_complex: PAS_chr4_0544_M8_COPII_TransM_ERGL1B_sec_Sec12p_Sar1p_Shl23p_Lst1p_Bet1p_Bos1p_complex Pre budding complex forming for soluble proteins | H2O + GTP + PAS_chr4_0544_M8 => Phosphate + H+ + GDP + PAS_chr4_0544_M8_COP_coated | endoplasmic reticulum | - | - | -
PAS_chr4_0544_misfold_ERAD_sec_Kar2p_complex: PAS chr4 0544 M9 ERAD misfold sec Kar2p complex | 13 ATP + 13 H2O + PAS_chr4_0544_M9 => 13 ADP + 13 Phosphate + 13 H+ + PAS_chr4_0544_M9_misf | endoplasmic reticulum | - | - | -
PAS_chr4_0544_ERAD2B: PAS chr4 0544 M9 ERAD2B | PAS_chr4_0544_M9_misf => PAS_chr4_0544_M9_misf_G1 | endoplasmic reticulum | - | - | -
PAS_chr4_0544_ERAD3A_sec_Mns1p_complex: PAS_chr4_0544_M9_ER demanosylation_s_ERAD3A_sec_Mns1p_complex | H2O + PAS_chr4_0544_M9_misf_G1 => D-Mannose + PAS_chr4_0544_M9_misf_G2 | endoplasmic reticulum | - | - | -
PAS_chr4_0544_ERAD4A_sec_Mnl1p_Pdi1p_complex: PAS_chr4_0544_M9_ERNG_FL_NG_Htm1p_Pdi1P complex ER demanosylation | H2O + PAS_chr4_0544_M9_misf_G2 => D-Mannose + PAS_chr4_0544_M9_misf_G3 | endoplasmic reticulum | - | - | -
PAS_chr4_0544_ERAD5B: PAS chr4 0544 M9 GPImisfoldII | PAS_chr4_0544_M9_misf_G3 => PAS_chr4_0544_M9_misf_G4 | endoplasmic reticulum | - | - | -
PAS_chr4_0544_ERADM_sec_Ubc6p_Ubc7p_Hrd1p_Hrd3p_Der1p_complex: PAS chr4 0544 M9 sec Ubc6p Ubc7p Hrd1p Hrd3p Der1p complex | PAS_chr4_0544_M9_misf_G4 => PAS_chr4_0544_M9_misf_G5 | endoplasmic reticulum | - | - | -
PAS_chr4_0544_ERADM2_sec_Ubc6p_Ubc7p_Doa10p_complex: PAS chr4 0544 M9 ERADM2 sec Ubc6p Ubc7p Doa10p complex | PAS_chr4_0544_M9_misf_G4 => PAS_chr4_0544_M9_misf_G5 | endoplasmic reticulum | - | - | -
PAS_chr4_0544_cycle_accumulation: PAS chr4 0544 M9 cycle accumulation | PAS_chr4_0544_M9_misf => PAS_chr4_0544_M9_misf2 | endoplasmic reticulum | - | - | -
PAS_chr4_0544_cycle_accumulation_sec_acc_Kar2p_complex: PAS chr4 0544 M9 cycle accumulation sec acc kar2p complex | 130 ATP + 130 H2O + PAS_chr4_0544_M9_misf2 => 130 ADP + 130 Phosphate + 130 H+ + PAS_chr4_0544_M9_misfolding_acc | endoplasmic reticulum | - | - | -
PAS_chr4_0550_folding_c: PAS_chr4_0550 folding into c | PAS_chr4_0550_peptide => PAS_chr4_0550_folding | cytoplasm | - | - | -
PAS_chr4_0550_misfold_c: PAS_chr4_0550 Misfolding | PAS_chr4_0550_folding => PAS_chr4_0550_misfolding | cytoplasm | - | - | -
PAS_chr4_0550_degradation_misfolding_c: PAS_chr4_0550 Misfolding | PAS_chr4_0550_misfolding => PAS_chr4_0550_subunit | cytoplasm | - | - | -
r_PAS_chr4_0550_subunit_degradation | 426 H2O + 426 ATP + PAS_chr4_0550_subunit => 426 H+ + 426 Phosphate + 4 L-Glutamine + 27 L-Glutamate + 426 ADP + 3 L-Methionine + 25 L-Serine + 23 L-Alanine + 18 L-Aspartate + 23 Glycine + 18 L-Asparagine + 16 L-Arginine + 2 L-Tryptophan + 12 L-Phenylalanine + 23 L-Lysine + 9 L-Tyrosine + 15 L-Threonine + 3 L-Cysteine + 34 L-Leucine + 5 L-Histidine + 23 L-Valine + 18 L-Proline + 28 L-Isoleucine | cytoplasm | - | - | -
PAS_chr4_0576_folding_c: PAS_chr4_0576 folding into c | PAS_chr4_0576_peptide => PAS_chr4_0576_folding | cytoplasm | - | - | -
PAS_chr4_0576_misfold_c: PAS_chr4_0576 Misfolding | PAS_chr4_0576_folding => PAS_chr4_0576_misfolding | cytoplasm | - | - | -
PAS_chr4_0576_degradation_misfolding_c: PAS_chr4_0576 Misfolding | PAS_chr4_0576_misfolding => PAS_chr4_0576_subunit | cytoplasm | - | - | -
r_PAS_chr4_0576_subunit_degradation | 465 H2O + 465 ATP + PAS_chr4_0576_subunit => 465 H+ + 465 Phosphate + 5 L-Glutamine + 21 L-Glutamate + 465 ADP + 7 L-Methionine + 17 L-Serine + 25 L-Alanine + 24 L-Aspartate + 40 Glycine + 11 L-Asparagine + 11 L-Arginine + 9 L-Tryptophan + 16 L-Phenylalanine + 28 L-Lysine + 12 L-Tyrosine + 22 L-Threonine + 12 L-Cysteine + 23 L-Leucine + 13 L-Histidine + 24 L-Valine + 17 L-Proline + 22 L-Isoleucine | cytoplasm | - | - | -
PAS_chr4_0578_folding_c: PAS_chr4_0578 folding into c | PAS_chr4_0578_peptide => PAS_chr4_0578_folding | cytoplasm | - | - | -
PAS_chr4_0578_misfold_c: PAS_chr4_0578 Misfolding | PAS_chr4_0578_folding => PAS_chr4_0578_misfolding | cytoplasm | - | - | -
PAS_chr4_0578_degradation_misfolding_c: PAS_chr4_0578 Misfolding | PAS_chr4_0578_misfolding => PAS_chr4_0578_subunit | cytoplasm | - | - | -
r_PAS_chr4_0578_subunit_degradation | 391 H2O + 391 ATP + PAS_chr4_0578_subunit => 391 H+ + 391 Phosphate + 11 L-Glutamine + 22 L-Glutamate + 391 ADP + 6 L-Methionine + 25 L-Serine + 14 L-Alanine + 19 L-Aspartate + 21 Glycine + 19 L-Asparagine + 12 L-Arginine + 3 L-Tryptophan + 8 L-Phenylalanine + 16 L-Lysine + 3 L-Tyrosine + 15 L-Threonine + 8 L-Cysteine + 26 L-Leucine + 8 L-Histidine + 27 L-Valine + 19 L-Proline + 20 L-Isoleucine | cytoplasm | - | - | -
PAS_chr4_0579_Post_translation_PSTA_sec_RAC_complex | PAS_chr4_0579_peptide => PAS_chr4_0579_translocate_1 | cytoplasm | - | - | -
PAS_chr4_0579_Post_translation_PSTA_sec_Ssa1_Ydj1_Snl1_complex | H2O + ATP + PAS_chr4_0579_translocate_1 => H+ + Phosphate + ADP + PAS_chr4_0579_translocate_2 | cytoplasm | - | - | -
PAS_chr4_0579_Post_translation_PSTA_sec_SEC61SEC63C_complex | PAS_chr4_0579_translocate_2 => PAS_chr4_0579_translocate_3 | cytoplasm | - | - | -
PAS_chr4_0579_ERNG_NG_sec_OSTC_complex: PAS_chr4_0579_ERNG_NG_OSTC_complex ER N-glycosylation | (Glc)3(GlcNAc)2(Man)9(PP-Dol)1 + PAS_chr4_0579 => Dolichyl phosphate + PAS_chr4_0579_G3M9 | endoplasmic reticulum | - | - | -
PAS_chr4_0579_ERNG_FLI_NG_sec_Cwh41p_complex: PAS_chr4_0579_ERNG_FLI_NG_Cwh41p_complex ER Glycan trimming I | H2O + PAS_chr4_0579_G3M9 => D-Glucose + PAS_chr4_0579_G2M9 | endoplasmic reticulum | - | - | -
PAS_chr4_0579_ERNG_FLII_NG_sec_Rot2p_complex: PAS_chr4_0579_ERNG_FLII_NG_Rot2p_complex ER Glycan trimming II | H2O + PAS_chr4_0579_G2M9 => D-Glucose + PAS_chr4_0579_G1M9 | endoplasmic reticulum | - | - | -
PAS_chr4_0579_ERNG_FLIII_NG_sec_Rot2p_complex: PAS_chr4_0579_ERNG_FLIII_NG_Rot2p_complex ER Glycan trimming III | H2O + PAS_chr4_0579_G1M9 => D-Glucose + PAS_chr4_0579_M9 | endoplasmic reticulum | - | - | -
PAS_chr4_0579_ERNG_FLIV_NG_sec_Mns1p_complex: PAS_chr4_0579_ERNG_FLIV_NG_Mns1p_complex ER demanosylation I | H2O + PAS_chr4_0579_M9 => D-Mannose + PAS_chr4_0579_M8 | endoplasmic reticulum | - | - | -
PAS_chr4_0579_COPII_normal_ERGL1A_sec_Sec12p_Sar1p_Sec23p_Sec24p_Erv29p_Bet1p_Bos1p_complex: PAS_chr4_0579_M8_s_COPII_normal_ERGL1A_sec_Sec12p_Sar1p_Sec23p_Sec24p_Erv29p_Bet1p_Bos1p_complex Pre budding complex forming for soluble proteins | H2O + GTP + PAS_chr4_0579_M8 => Phosphate + H+ + GDP + PAS_chr4_0579_M8_COP_coated | endoplasmic reticulum | - | - | -
PAS_chr4_0579_COPII_normal_ERGL1A_sec_Sec12p_Sar1p_Shl23p_Lst1p_Erv29p_Bet1p_Bos1p_complex: PAS_chr4_0579_M8_s_COPII_normal_ERGL1A_sec_Sec12p_Sar1p_Shl23p_Lst1p_Erv29p_Bet1p_Bos1p_complex Pre budding complex forming for soluble proteins | H2O + GTP + PAS_chr4_0579_M8 => Phosphate + H+ + GDP + PAS_chr4_0579_M8_COP_coated | endoplasmic reticulum | - | - | -
PAS_chr4_0579_misfold_ERAD_sec_Kar2p_complex: PAS chr4 0579 M9 ERAD misfold sec Kar2p complex | 14 ATP + 14 H2O + PAS_chr4_0579_M9 => 14 ADP + 14 Phosphate + 14 H+ + PAS_chr4_0579_M9_misf | endoplasmic reticulum | - | - | -
PAS_chr4_0579_ERAD2B: PAS chr4 0579 M9 ERAD2B | PAS_chr4_0579_M9_misf => PAS_chr4_0579_M9_misf_G1 | endoplasmic reticulum | - | - | -
PAS_chr4_0579_ERAD3A_sec_Mns1p_complex: PAS_chr4_0579_M9_ER demanosylation_s_ERAD3A_sec_Mns1p_complex | H2O + PAS_chr4_0579_M9_misf_G1 => D-Mannose + PAS_chr4_0579_M9_misf_G2 | endoplasmic reticulum | - | - | -
PAS_chr4_0579_ERAD4A_sec_Mnl1p_Pdi1p_complex: PAS_chr4_0579_M9_ERNG_FL_NG_Htm1p_Pdi1P complex ER demanosylation | H2O + PAS_chr4_0579_M9_misf_G2 => D-Mannose + PAS_chr4_0579_M9_misf_G3 | endoplasmic reticulum | - | - | -
PAS_chr4_0579_ERAD5B: PAS chr4 0579 M9 GPImisfoldII | PAS_chr4_0579_M9_misf_G3 => PAS_chr4_0579_M9_misf_G4 | endoplasmic reticulum | - | - | -
PAS_chr4_0579_ERADL_sec_Ubc6p_Ubc7p_Yos9p_Hrd1p_Hrd3p_Der1p_Usa1p_complex: PAS_chr4_0579_M9_Survaliancecplx formation of misfoled protein_Yos9p_Hrd3p_Hrd1p_Usa1p_Der1p | PAS_chr4_0579_M9_misf_G4 => PAS_chr4_0579_M9_misf_G5 | endoplasmic reticulum | - | - | -
PAS_chr4_0579_cycle_accumulation: PAS chr4 0579 M9 cycle accumulation | PAS_chr4_0579_M9_misf => PAS_chr4_0579_M9_misf2 | endoplasmic reticulum | - | - | -
PAS_chr4_0579_cycle_accumulation_sec_acc_Kar2p_complex: PAS chr4 0579 M9 cycle accumulation sec acc kar2p complex | 140 ATP + 140 H2O + PAS_chr4_0579_M9_misf2 => 140 ADP + 140 Phosphate + 140 H+ + PAS_chr4_0579_M9_misfolding_acc | endoplasmic reticulum | - | - | -
PAS_chr4_0593_folding_c: PAS_chr4_0593 folding into c | PAS_chr4_0593_peptide => PAS_chr4_0593_folding | cytoplasm | - | - | -
PAS_chr4_0593_misfold_c: PAS_chr4_0593 Misfolding | PAS_chr4_0593_folding => PAS_chr4_0593_misfolding | cytoplasm | - | - | -
PAS_chr4_0593_degradation_misfolding_c: PAS_chr4_0593 Misfolding | PAS_chr4_0593_misfolding => PAS_chr4_0593_subunit | cytoplasm | - | - | -
r_PAS_chr4_0593_subunit_degradation | 449 H2O + 449 ATP + PAS_chr4_0593_subunit => 449 H+ + 449 Phosphate + 6 L-Glutamine + 24 L-Glutamate + 449 ADP + 6 L-Methionine + 16 L-Serine + 28 L-Alanine + 25 L-Aspartate + 27 Glycine + 15 L-Asparagine + 18 L-Arginine + 3 L-Tryptophan + 10 L-Phenylalanine + 25 L-Lysine + 9 L-Tyrosine + 20 L-Threonine + 35 L-Leucine + 11 L-Histidine + 29 L-Valine + 16 L-Proline + 24 L-Isoleucine | cytoplasm | - | - | -
PAS_chr4_0598_Post_translation_PSTA_sec_RAC_complex | PAS_chr4_0598_peptide => PAS_chr4_0598_translocate_1 | cytoplasm | - | - | -
PAS_chr4_0598_Post_translation_PSTA_sec_Ssa1_Ydj1_Snl1_complex | H2O + ATP + PAS_chr4_0598_translocate_1 => H+ + Phosphate + ADP + PAS_chr4_0598_translocate_2 | cytoplasm | - | - | -
PAS_chr4_0598_Post_translation_PSTA_sec_SEC61SEC63C_complex | PAS_chr4_0598_translocate_2 => PAS_chr4_0598_translocate_3 | cytoplasm | - | - | -
PAS_chr4_0610_Post_translation_PSTA_sec_RAC_complex | PAS_chr4_0610_peptide => PAS_chr4_0610_translocate_1 | cytoplasm | - | - | -
PAS_chr4_0610_Post_translation_PSTA_sec_Ssa1_Ydj1_Snl1_complex | H2O + ATP + PAS_chr4_0610_translocate_1 => H+ + Phosphate + ADP + PAS_chr4_0610_translocate_2 | cytoplasm | - | - | -
PAS_chr4_0610_Post_translation_PSTA_sec_SEC61SEC63C_complex | PAS_chr4_0610_translocate_2 => PAS_chr4_0610_translocate_3 | cytoplasm | - | - | -
PAS_chr4_0613_folding_c: PAS_chr4_0613 folding into c | PAS_chr4_0613_peptide => PAS_chr4_0613_folding | cytoplasm | - | - | -
PAS_chr4_0613_misfold_c: PAS_chr4_0613 Misfolding | PAS_chr4_0613_folding => PAS_chr4_0613_misfolding | cytoplasm | - | - | -
PAS_chr4_0613_degradation_misfolding_c: PAS_chr4_0613 Misfolding | PAS_chr4_0613_misfolding => PAS_chr4_0613_subunit | cytoplasm | - | - | -
r_PAS_chr4_0613_subunit_degradation | 556 H2O + 556 ATP + PAS_chr4_0613_subunit => 556 H+ + 556 Phosphate + 8 L-Glutamine + 35 L-Glutamate + 556 ADP + 6 L-Methionine + 21 L-Serine + 16 L-Alanine + 25 L-Aspartate + 43 Glycine + 15 L-Asparagine + 17 L-Arginine + 5 L-Tryptophan + 17 L-Phenylalanine + 38 L-Lysine + 16 L-Tyrosine + 30 L-Threonine + 8 L-Cysteine + 38 L-Leucine + 11 L-Histidine + 35 L-Valine + 16 L-Proline + 29 L-Isoleucine | cytoplasm | - | - | -
PAS_chr4_0621_Post_translation_PSTA_sec_RAC_complex | PAS_chr4_0621_peptide => PAS_chr4_0621_translocate_1 | cytoplasm | - | - | -
PAS_chr4_0621_Post_translation_PSTA_sec_Ssa1_Ydj1_Snl1_complex | H2O + ATP + PAS_chr4_0621_translocate_1 => H+ + Phosphate + ADP + PAS_chr4_0621_translocate_2 | cytoplasm | - | - | -
PAS_chr4_0621_Post_translation_PSTA_sec_SEC61SEC63C_complex | PAS_chr4_0621_translocate_2 => PAS_chr4_0621_translocate_3 | cytoplasm | - | - | -
PAS_chr4_0621_ERNG_NG_sec_OSTC_complex: PAS_chr4_0621_ERNG_NG_OSTC_complex ER N-glycosylation | 3 (Glc)3(GlcNAc)2(Man)9(PP-Dol)1 + PAS_chr4_0621 => 3 Dolichyl phosphate + PAS_chr4_0621_G3M9 | endoplasmic reticulum | - | - | -
PAS_chr4_0621_ERNG_FLI_NG_sec_Cwh41p_complex: PAS_chr4_0621_ERNG_FLI_NG_Cwh41p_complex ER Glycan trimming I | 3 H2O + PAS_chr4_0621_G3M9 => 3 D-Glucose + PAS_chr4_0621_G2M9 | endoplasmic reticulum | - | - | -
PAS_chr4_0621_ERNG_FLII_NG_sec_Rot2p_complex: PAS_chr4_0621_ERNG_FLII_NG_Rot2p_complex ER Glycan trimming II | 3 H2O + PAS_chr4_0621_G2M9 => 3 D-Glucose + PAS_chr4_0621_G1M9 | endoplasmic reticulum | - | - | -
PAS_chr4_0621_ERNG_FLIII_NG_sec_Rot2p_complex: PAS_chr4_0621_ERNG_FLIII_NG_Rot2p_complex ER Glycan trimming III | 3 H2O + PAS_chr4_0621_G1M9 => 3 D-Glucose + PAS_chr4_0621_M9 | endoplasmic reticulum | - | - | -
PAS_chr4_0621_ERNG_FLIV_NG_sec_Mns1p_complex: PAS_chr4_0621_ERNG_FLIV_NG_Mns1p_complex ER demanosylation I | 3 H2O + PAS_chr4_0621_M9 => 3 D-Mannose + PAS_chr4_0621_M8 | endoplasmic reticulum | - | - | -
PAS_chr4_0621_COPII_normal_ERGL1A_sec_Sec12p_Sar1p_Sec23p_Sec24p_Erv29p_Bet1p_Bos1p_complex: PAS_chr4_0621_M8_s_COPII_normal_ERGL1A_sec_Sec12p_Sar1p_Sec23p_Sec24p_Erv29p_Bet1p_Bos1p_complex Pre budding complex forming for soluble proteins | H2O + GTP + PAS_chr4_0621_M8 => Phosphate + H+ + GDP + PAS_chr4_0621_M8_COP_coated | endoplasmic reticulum | - | - | -
PAS_chr4_0621_COPII_normal_ERGL1A_sec_Sec12p_Sar1p_Shl23p_Lst1p_Erv29p_Bet1p_Bos1p_complex: PAS_chr4_0621_M8_s_COPII_normal_ERGL1A_sec_Sec12p_Sar1p_Shl23p_Lst1p_Erv29p_Bet1p_Bos1p_complex Pre budding complex forming for soluble proteins | H2O + GTP + PAS_chr4_0621_M8 => Phosphate + H+ + GDP + PAS_chr4_0621_M8_COP_coated | endoplasmic reticulum | - | - | -
PAS_chr4_0621_misfold_ERAD_sec_Kar2p_complex: PAS chr4 0621 M9 ERAD misfold sec Kar2p complex | 20 ATP + 20 H2O + PAS_chr4_0621_M9 => 20 ADP + 20 Phosphate + 20 H+ + PAS_chr4_0621_M9_misf | endoplasmic reticulum | - | - | -
PAS_chr4_0621_ERAD2B: PAS chr4 0621 M9 ERAD2B | PAS_chr4_0621_M9_misf => PAS_chr4_0621_M9_misf_G1 | endoplasmic reticulum | - | - | -
PAS_chr4_0621_ERAD3A_sec_Mns1p_complex: PAS_chr4_0621_M9_ER demanosylation_s_ERAD3A_sec_Mns1p_complex | 3 H2O + PAS_chr4_0621_M9_misf_G1 => 3 D-Mannose + PAS_chr4_0621_M9_misf_G2 | endoplasmic reticulum | - | - | -
PAS_chr4_0621_ERAD4A_sec_Mnl1p_Pdi1p_complex: PAS_chr4_0621_M9_ERNG_FL_NG_Htm1p_Pdi1P complex ER demanosylation | 3 H2O + PAS_chr4_0621_M9_misf_G2 => 3 D-Mannose + PAS_chr4_0621_M9_misf_G3 | endoplasmic reticulum | - | - | -
PAS_chr4_0621_ERAD5B: PAS chr4 0621 M9 GPImisfoldII | PAS_chr4_0621_M9_misf_G3 => PAS_chr4_0621_M9_misf_G4 | endoplasmic reticulum | - | - | -
PAS_chr4_0621_ERADL_sec_Ubc6p_Ubc7p_Yos9p_Hrd1p_Hrd3p_Der1p_Usa1p_complex: PAS_chr4_0621_M9_Survaliancecplx formation of misfoled protein_Yos9p_Hrd3p_Hrd1p_Usa1p_Der1p | PAS_chr4_0621_M9_misf_G4 => PAS_chr4_0621_M9_misf_G5 | endoplasmic reticulum | - | - | -
PAS_chr4_0621_cycle_accumulation: PAS chr4 0621 M9 cycle accumulation | PAS_chr4_0621_M9_misf => PAS_chr4_0621_M9_misf2 | endoplasmic reticulum | - | - | -
PAS_chr4_0621_cycle_accumulation_sec_acc_Kar2p_complex: PAS chr4 0621 M9 cycle accumulation sec acc kar2p complex | 200 ATP + 200 H2O + PAS_chr4_0621_M9_misf2 => 200 ADP + 200 Phosphate + 200 H+ + PAS_chr4_0621_M9_misfolding_acc | endoplasmic reticulum | - | - | -
PAS_chr4_0624_folding_c: PAS_chr4_0624 folding into c | PAS_chr4_0624_peptide => PAS_chr4_0624_folding | cytoplasm | - | - | -
PAS_chr4_0624_misfold_c: PAS_chr4_0624 Misfolding | PAS_chr4_0624_folding => PAS_chr4_0624_misfolding | cytoplasm | - | - | -
PAS_chr4_0624_degradation_misfolding_c: PAS_chr4_0624 Misfolding | PAS_chr4_0624_misfolding => PAS_chr4_0624_subunit | cytoplasm | - | - | -
r_PAS_chr4_0624_subunit_degradation | 622 H2O + 622 ATP + PAS_chr4_0624_subunit => 622 H+ + 622 Phosphate + 18 L-Glutamine + 27 L-Glutamate + 622 ADP + 12 L-Methionine + 31 L-Serine + 43 L-Alanine + 30 L-Aspartate + 38 Glycine + 18 L-Asparagine + 22 L-Arginine + 3 L-Tryptophan + 19 L-Phenylalanine + 28 L-Lysine + 11 L-Tyrosine + 31 L-Threonine + 2 L-Cysteine + 52 L-Leucine + 14 L-Histidine + 36 L-Valine + 18 L-Proline + 27 L-Isoleucine | cytoplasm | - | - | -
PAS_chr4_0648_folding_c: PAS_chr4_0648 folding into c | PAS_chr4_0648_peptide => PAS_chr4_0648_folding | cytoplasm | - | - | -
PAS_chr4_0648_misfold_c: PAS_chr4_0648 Misfolding | PAS_chr4_0648_folding => PAS_chr4_0648_misfolding | cytoplasm | - | - | -
PAS_chr4_0648_degradation_misfolding_c: PAS_chr4_0648 Misfolding | PAS_chr4_0648_misfolding => PAS_chr4_0648_subunit | cytoplasm | - | - | -
r_PAS_chr4_0648_subunit_degradation | 386 H2O + 386 ATP + PAS_chr4_0648_subunit => 386 H+ + 386 Phosphate + 10 L-Glutamine + 26 L-Glutamate + 386 ADP + 8 L-Methionine + 28 L-Serine + 13 L-Alanine + 16 L-Aspartate + 16 Glycine + 9 L-Asparagine + 11 L-Arginine + 3 L-Tryptophan + 15 L-Phenylalanine + 19 L-Lysine + 10 L-Tyrosine + 14 L-Threonine + 4 L-Cysteine + 26 L-Leucine + 7 L-Histidine + 22 L-Valine + 15 L-Proline + 26 L-Isoleucine | cytoplasm | - | - | -
PAS_chr4_0652_Post_translation_PSTA_sec_RAC_complex | PAS_chr4_0652_peptide => PAS_chr4_0652_translocate_1 | cytoplasm | - | - | -
PAS_chr4_0652_Post_translation_PSTA_sec_Ssa1_Ydj1_Snl1_complex | H2O + ATP + PAS_chr4_0652_translocate_1 => H+ + Phosphate + ADP + PAS_chr4_0652_translocate_2 | cytoplasm | - | - | -
PAS_chr4_0652_Post_translation_PSTA_sec_SEC61SEC63C_complex | PAS_chr4_0652_translocate_2 => PAS_chr4_0652_translocate_3 | cytoplasm | - | - | -
PAS_chr4_0652_OG_EROG_sec_Pmt2p_Pmt5p_Pmt1p_Pmt6p_Pmt4p_complex: PAS_chr4_0652_OG_EROG_Pmt2p_Pmt5p_Pmt1p_Pmt6p_Pmt4p_complex ER O-glycosylation | Dolichyl phosphate D-mannose + PAS_chr4_0652 => Dolichyl phosphate + PAS_chr4_0652_OG_M1 | endoplasmic reticulum | - | - | -
PAS_chr4_0652_ERNG_NG_sec_OSTC_complex: PAS_chr4_0652_OG_M1_ERNG_NG_OSTC_complex ER N-glycosylation | (Glc)3(GlcNAc)2(Man)9(PP-Dol)1 + PAS_chr4_0652_OG_M1 => Dolichyl phosphate + PAS_chr4_0652_OG_M1_G3M9 | endoplasmic reticulum | - | - | -
PAS_chr4_0652_ERNG_FLI_NG_sec_Cwh41p_complex: PAS_chr4_0652_OG_M1_ERNG_FLI_NG_Cwh41p_complex ER Glycan trimming I | H2O + PAS_chr4_0652_OG_M1_G3M9 => D-Glucose + PAS_chr4_0652_OG_M1_G2M9 | endoplasmic reticulum | - | - | -
PAS_chr4_0652_ERNG_FLII_NG_sec_Rot2p_complex: PAS_chr4_0652_OG_M1_ERNG_FLII_NG_Rot2p_complex ER Glycan trimming II | H2O + PAS_chr4_0652_OG_M1_G2M9 => D-Glucose + PAS_chr4_0652_OG_M1_G1M9 | endoplasmic reticulum | - | - | -
PAS_chr4_0652_ERNG_FLIII_NG_sec_Rot2p_complex: PAS_chr4_0652_OG_M1_ERNG_FLIII_NG_Rot2p_complex ER Glycan trimming III | H2O + PAS_chr4_0652_OG_M1_G1M9 => D-Glucose + PAS_chr4_0652_OG_M1_M9 | endoplasmic reticulum | - | - | -
PAS_chr4_0652_ERNG_FLIV_NG_sec_Mns1p_complex: PAS_chr4_0652_OG_M1_ERNG_FLIV_NG_Mns1p_complex ER demanosylation I | H2O + PAS_chr4_0652_OG_M1_M9 => D-Mannose + PAS_chr4_0652_OG_M1_M8 | endoplasmic reticulum | - | - | -
PAS_chr4_0652_COPII_TransM_ERGL1B_sec_Sec12p_Sar1p_Sec23p_Sec24p_Bet1p_Bos1p_complex: PAS_chr4_0652_OG_M1_M8_COPII_TransM_ERGL1B_sec_Sec12p_Sar1p_Sec23p_Sec24p_Bet1p_Bos1p_complex Pre budding complex forming for soluble proteins | H2O + GTP + PAS_chr4_0652_OG_M1_M8 => Phosphate + H+ + GDP + PAS_chr4_0652_OG_M1_M8_COP_coated | endoplasmic reticulum | - | - | -
PAS_chr4_0652_COPII_TransM_ERGL1B_sec_Sec12p_Sar1p_Shl23p_Lst1p_Bet1p_Bos1p_complex: PAS_chr4_0652_OG_M1_M8_COPII_TransM_ERGL1B_sec_Sec12p_Sar1p_Shl23p_Lst1p_Bet1p_Bos1p_complex Pre budding complex forming for soluble proteins | H2O + GTP + PAS_chr4_0652_OG_M1_M8 => Phosphate + H+ + GDP + PAS_chr4_0652_OG_M1_M8_COP_coated | endoplasmic reticulum | - | - | -
PAS_chr4_0652_misfold_ERAD_sec_Kar2p_complex: PAS chr4 0652 OG M1 M9 ERAD misfold sec Kar2p complex | 6 ATP + 6 H2O + PAS_chr4_0652_OG_M1_M9 => 6 ADP + 6 Phosphate + 6 H+ + PAS_chr4_0652_OG_M1_M9_misf | endoplasmic reticulum | - | - | -
PAS_chr4_0652_ERAD2B: PAS chr4 0652 OG M1 M9 ERAD2B | PAS_chr4_0652_OG_M1_M9_misf => PAS_chr4_0652_OG_M1_M9_misf_G1 | endoplasmic reticulum | - | - | -
PAS_chr4_0652_ERAD3A_sec_Mns1p_complex: PAS_chr4_0652_OG_M1_M9_ER demanosylation_s_ERAD3A_sec_Mns1p_complex | H2O + PAS_chr4_0652_OG_M1_M9_misf_G1 => D-Mannose + PAS_chr4_0652_OG_M1_M9_misf_G2 | endoplasmic reticulum | - | - | -
PAS_chr4_0652_ERAD4A_sec_Mnl1p_Pdi1p_complex: PAS_chr4_0652_OG_M1_M9_ERNG_FL_NG_Htm1p_Pdi1P complex ER demanosylation | H2O + PAS_chr4_0652_OG_M1_M9_misf_G2 => D-Mannose + PAS_chr4_0652_OG_M1_M9_misf_G3 | endoplasmic reticulum | - | - | -
PAS_chr4_0652_ERAD5B: PAS chr4 0652 OG M1 M9 GPImisfoldII | PAS_chr4_0652_OG_M1_M9_misf_G3 => PAS_chr4_0652_OG_M1_M9_misf_G4 | endoplasmic reticulum | - | - | -
PAS_chr4_0652_ERADM_sec_Ubc6p_Ubc7p_Hrd1p_Hrd3p_Der1p_complex: PAS chr4 0652 OG M1 M9 sec Ubc6p Ubc7p Hrd1p Hrd3p Der1p complex | PAS_chr4_0652_OG_M1_M9_misf_G4 => PAS_chr4_0652_OG_M1_M9_misf_G5 | endoplasmic reticulum | - | - | -
PAS_chr4_0652_ERADM2_sec_Ubc6p_Ubc7p_Doa10p_complex: PAS chr4 0652 OG M1 M9 ERADM2 sec Ubc6p Ubc7p Doa10p complex | PAS_chr4_0652_OG_M1_M9_misf_G4 => PAS_chr4_0652_OG_M1_M9_misf_G5 | endoplasmic reticulum | - | - | -
PAS_chr4_0652_cycle_accumulation: PAS chr4 0652 OG M1 M9 cycle accumulation | PAS_chr4_0652_OG_M1_M9_misf => PAS_chr4_0652_OG_M1_M9_misf2 | endoplasmic reticulum | - | - | -
PAS_chr4_0652_cycle_accumulation_sec_acc_Kar2p_complex: PAS chr4 0652 OG M1 M9 cycle accumulation sec acc kar2p complex | 60 ATP + 60 H2O + PAS_chr4_0652_OG_M1_M9_misf2 => 60 ADP + 60 Phosphate + 60 H+ + PAS_chr4_0652_OG_M1_M9_misfolding_acc | endoplasmic reticulum | - | - | -
PAS_chr4_0662_Post_translation_PSTA_sec_RAC_complex | PAS_chr4_0662_peptide => PAS_chr4_0662_translocate_1 | cytoplasm | - | - | -
PAS_chr4_0662_Post_translation_PSTA_sec_Ssa1_Ydj1_Snl1_complex | H2O + ATP + PAS_chr4_0662_translocate_1 => H+ + Phosphate + ADP + PAS_chr4_0662_translocate_2 | cytoplasm | - | - | -
PAS_chr4_0662_Post_translation_PSTA_sec_SEC61SEC63C_complex | PAS_chr4_0662_translocate_2 => PAS_chr4_0662_translocate_3 | cytoplasm | - | - | -
PAS_chr4_0662_OG_EROG_sec_Pmt2p_Pmt5p_Pmt1p_Pmt6p_Pmt4p_complex: PAS_chr4_0662_OG_EROG_Pmt2p_Pmt5p_Pmt1p_Pmt6p_Pmt4p_complex ER O-glycosylation | Dolichyl phosphate D-mannose + PAS_chr4_0662 => Dolichyl phosphate + PAS_chr4_0662_OG_M1 | endoplasmic reticulum | - | - | -
PAS_chr4_0662_ERNG_NG_sec_OSTC_complex: PAS_chr4_0662_OG_M1_ERNG_NG_OSTC_complex ER N-glycosylation | (Glc)3(GlcNAc)2(Man)9(PP-Dol)1 + PAS_chr4_0662_OG_M1 => Dolichyl phosphate + PAS_chr4_0662_OG_M1_G3M9 | endoplasmic reticulum | - | - | -
PAS_chr4_0662_ERNG_FLI_NG_sec_Cwh41p_complex: PAS_chr4_0662_OG_M1_ERNG_FLI_NG_Cwh41p_complex ER Glycan trimming I | H2O + PAS_chr4_0662_OG_M1_G3M9 => D-Glucose + PAS_chr4_0662_OG_M1_G2M9 | endoplasmic reticulum | - | - | -
PAS_chr4_0662_ERNG_FLII_NG_sec_Rot2p_complex: PAS_chr4_0662_OG_M1_ERNG_FLII_NG_Rot2p_complex ER Glycan trimming II | H2O + PAS_chr4_0662_OG_M1_G2M9 => D-Glucose + PAS_chr4_0662_OG_M1_G1M9 | endoplasmic reticulum | - | - | -
PAS_chr4_0662_ERNG_FLIII_NG_sec_Rot2p_complex: PAS_chr4_0662_OG_M1_ERNG_FLIII_NG_Rot2p_complex ER Glycan trimming III | H2O + PAS_chr4_0662_OG_M1_G1M9 => D-Glucose + PAS_chr4_0662_OG_M1_M9 | endoplasmic reticulum | - | - | -
PAS_chr4_0662_ERNG_FLIV_NG_sec_Mns1p_complex: PAS_chr4_0662_OG_M1_ERNG_FLIV_NG_Mns1p_complex ER demanosylation I | H2O + PAS_chr4_0662_OG_M1_M9 => D-Mannose + PAS_chr4_0662_OG_M1_M8 | endoplasmic reticulum | - | - | -
PAS_chr4_0662_COPII_TransM_ERGL1B_sec_Sec12p_Sar1p_Sec23p_Sec24p_Bet1p_Bos1p_complex: PAS_chr4_0662_OG_M1_M8_COPII_TransM_ERGL1B_sec_Sec12p_Sar1p_Sec23p_Sec24p_Bet1p_Bos1p_complex Pre budding complex forming for soluble proteins | H2O + GTP + PAS_chr4_0662_OG_M1_M8 => Phosphate + H+ + GDP + PAS_chr4_0662_OG_M1_M8_COP_coated | endoplasmic reticulum | - | - | -
PAS_chr4_0662_COPII_TransM_ERGL1B_sec_Sec12p_Sar1p_Shl23p_Lst1p_Bet1p_Bos1p_complex: PAS_chr4_0662_OG_M1_M8_COPII_TransM_ERGL1B_sec_Sec12p_Sar1p_Shl23p_Lst1p_Bet1p_Bos1p_complex Pre budding complex forming for soluble proteins | H2O + GTP + PAS_chr4_0662_OG_M1_M8 => Phosphate + H+ + GDP + PAS_chr4_0662_OG_M1_M8_COP_coated | endoplasmic reticulum | - | - | -
PAS_chr4_0662_misfold_ERAD_sec_Kar2p_complex: PAS chr4 0662 OG M1 M9 ERAD misfold sec Kar2p complex | 32 ATP + 32 H2O + PAS_chr4_0662_OG_M1_M9 => 32 ADP + 32 Phosphate + 32 H+ + PAS_chr4_0662_OG_M1_M9_misf | endoplasmic reticulum | - | - | -
PAS_chr4_0662_ERAD2B: PAS chr4 0662 OG M1 M9 ERAD2B | PAS_chr4_0662_OG_M1_M9_misf => PAS_chr4_0662_OG_M1_M9_misf_G1 | endoplasmic reticulum | - | - | -
PAS_chr4_0662_ERAD3A_sec_Mns1p_complex: PAS_chr4_0662_OG_M1_M9_ER demanosylation_s_ERAD3A_sec_Mns1p_complex | H2O + PAS_chr4_0662_OG_M1_M9_misf_G1 => D-Mannose + PAS_chr4_0662_OG_M1_M9_misf_G2 | endoplasmic reticulum | - | - | -
PAS_chr4_0662_ERAD4A_sec_Mnl1p_Pdi1p_complex: PAS_chr4_0662_OG_M1_M9_ERNG_FL_NG_Htm1p_Pdi1P complex ER demanosylation | H2O + PAS_chr4_0662_OG_M1_M9_misf_G2 => D-Mannose + PAS_chr4_0662_OG_M1_M9_misf_G3 | endoplasmic reticulum | - | - | -
PAS_chr4_0662_ERAD5B: PAS chr4 0662 OG M1 M9 GPImisfoldII | PAS_chr4_0662_OG_M1_M9_misf_G3 => PAS_chr4_0662_OG_M1_M9_misf_G4 | endoplasmic reticulum | - | - | -
PAS_chr4_0662_ERADL_sec_Ubc6p_Ubc7p_Yos9p_Hrd1p_Hrd3p_Der1p_Usa1p_complex: PAS_chr4_0662_OG_M1_M9_Survaliancecplx formation of misfoled protein_Yos9p_Hrd3p_Hrd1p_Usa1p_Der1p | PAS_chr4_0662_OG_M1_M9_misf_G4 => PAS_chr4_0662_OG_M1_M9_misf_G5 | endoplasmic reticulum | - | - | -
PAS_chr4_0662_cycle_accumulation: PAS chr4 0662 OG M1 M9 cycle accumulation | PAS_chr4_0662_OG_M1_M9_misf => PAS_chr4_0662_OG_M1_M9_misf2 | endoplasmic reticulum | - | - | -
PAS_chr4_0662_cycle_accumulation_sec_acc_Kar2p_complex: PAS chr4 0662 OG M1 M9 cycle accumulation sec acc kar2p complex | 320 ATP + 320 H2O + PAS_chr4_0662_OG_M1_M9_misf2 => 320 ADP + 320 Phosphate + 320 H+ + PAS_chr4_0662_OG_M1_M9_misfolding_acc | endoplasmic reticulum | - | - | -
PAS_chr4_0664_folding_c: PAS_chr4_0664 folding into c | PAS_chr4_0664_peptide => PAS_chr4_0664_folding | cytoplasm | - | - | -
PAS_chr4_0664_misfold_c: PAS_chr4_0664 Misfolding | PAS_chr4_0664_folding => PAS_chr4_0664_misfolding | cytoplasm | - | - | -
PAS_chr4_0664_degradation_misfolding_c: PAS_chr4_0664 Misfolding | PAS_chr4_0664_misfolding => PAS_chr4_0664_subunit | cytoplasm | - | - | -
r_PAS_chr4_0664_subunit_degradation | 417 H2O + 417 ATP + PAS_chr4_0664_subunit => 417 H+ + 417 Phosphate + 11 L-Glutamine + 22 L-Glutamate + 417 ADP + 5 L-Methionine + 28 L-Serine + 17 L-Alanine + 22 L-Aspartate + 25 Glycine + 16 L-Asparagine + 14 L-Arginine + 4 L-Tryptophan + 7 L-Phenylalanine + 20 L-Lysine + 13 L-Tyrosine + 19 L-Threonine + 8 L-Cysteine + 33 L-Leucine + 4 L-Histidine + 19 L-Valine + 10 L-Proline + 25 L-Isoleucine | cytoplasm | - | - | -
PAS_chr4_0665_folding_c: PAS_chr4_0665 folding into c | PAS_chr4_0665_peptide => PAS_chr4_0665_folding | cytoplasm | - | - | -
PAS_chr4_0665_misfold_c: PAS_chr4_0665 Misfolding | PAS_chr4_0665_folding => PAS_chr4_0665_misfolding | cytoplasm | - | - | -
PAS_chr4_0665_degradation_misfolding_c: PAS_chr4_0665 Misfolding | PAS_chr4_0665_misfolding => PAS_chr4_0665_subunit | cytoplasm | - | - | -
r_PAS_chr4_0665_subunit_degradation | 582 H2O + 582 ATP + PAS_chr4_0665_subunit => 582 H+ + 582 Phosphate + 9 L-Glutamine + 27 L-Glutamate + 582 ADP + 5 L-Methionine + 31 L-Serine + 35 L-Alanine + 37 L-Aspartate + 26 Glycine + 29 L-Asparagine + 16 L-Arginine + L-Tryptophan + 13 L-Phenylalanine + 37 L-Lysine + 10 L-Tyrosine + 24 L-Threonine + 8 L-Cysteine + 51 L-Leucine + 9 L-Histidine + 33 L-Valine + 12 L-Proline + 36 L-Isoleucine | cytoplasm | - | - | -
PAS_chr4_0677_folding_c: PAS_chr4_0677 folding into c | PAS_chr4_0677_peptide => PAS_chr4_0677_folding | cytoplasm | - | - | -
PAS_chr4_0677_misfold_c: PAS_chr4_0677 Misfolding | PAS_chr4_0677_folding => PAS_chr4_0677_misfolding | cytoplasm | - | - | -
PAS_chr4_0677_degradation_misfolding_c: PAS_chr4_0677 Misfolding | PAS_chr4_0677_misfolding => PAS_chr4_0677_subunit | cytoplasm | - | - | -
r_PAS_chr4_0677_subunit_degradation | 612 H2O + 612 ATP + PAS_chr4_0677_subunit => 612 H+ + 612 Phosphate + 12 L-Glutamine + 30 L-Glutamate + 612 ADP + 9 L-Methionine + 35 L-Serine + 50 L-Alanine + 28 L-Aspartate + 32 Glycine + 22 L-Asparagine + 16 L-Arginine + 6 L-Tryptophan + 23 L-Phenylalanine + 35 L-Lysine + 20 L-Tyrosine + 23 L-Threonine + 4 L-Cysteine + 37 L-Leucine + 10 L-Histidine + 24 L-Valine + 27 L-Proline + 29 L-Isoleucine | cytoplasm | - | - | -
PAS_chr4_0684_folding_c: PAS_chr4_0684 folding into c | PAS_chr4_0684_peptide => PAS_chr4_0684_folding | cytoplasm | - | - | -
PAS_chr4_0684_misfold_c: PAS_chr4_0684 Misfolding | PAS_chr4_0684_folding => PAS_chr4_0684_misfolding | cytoplasm | - | - | -
PAS_chr4_0684_degradation_misfolding_c: PAS_chr4_0684 Misfolding | PAS_chr4_0684_misfolding => PAS_chr4_0684_subunit | cytoplasm | - | - | -
r_PAS_chr4_0684_subunit_degradation | 423 H2O + 423 ATP + PAS_chr4_0684_subunit => 423 H+ + 423 Phosphate + 5 L-Glutamine + 23 L-Glutamate + 423 ADP + 6 L-Methionine + 18 L-Serine + 33 L-Alanine + 21 L-Aspartate + 30 Glycine + 7 L-Asparagine + 14 L-Arginine + 4 L-Tryptophan + 9 L-Phenylalanine + 20 L-Lysine + 9 L-Tyrosine + 20 L-Threonine + 4 L-Cysteine + 29 L-Leucine + 9 L-Histidine + 25 L-Valine + 20 L-Proline + 21 L-Isoleucine | cytoplasm | - | - | -
PAS_chr4_0692_co_translation_TC_sec_SRPC_complex: PAS_chr4_0692 signal peptide recognition | PAS_chr4_0692_peptide => PAS_chr4_0692_translocate_1 | cytoplasm | - | - | -
PAS_chr4_0692_co_translation_TC_sec_SRC_complex: PAS_chr4_0692 signal peptide recognition | PAS_chr4_0692_translocate_1 => PAS_chr4_0692_translocate_2 | cytoplasm | - | - | -
PAS_chr4_0692_co_translation_TC_sec_SEC61C_complex: Biding of PAS_chr4_0692-SRPC-SRC to the translocator SEC61C SRCPC and SRC dissociation | 2 H2O + 2 GTP + PAS_chr4_0692_translocate_2 => H+ + 2 Phosphate + 2 GDP + PAS_chr4_0692_translocate_3 | cytoplasm | - | - | -
PAS_chr4_0692_co_translation_TC_sec_SSH1C_complex: Biding of PAS_chr4_0692-SRPC-SRC to the translocator SEC61C alternative SRCPC and SRC dissociation | 2 H2O + 2 GTP + PAS_chr4_0692_translocate_2 => H+ + 2 Phosphate + 2 GDP + PAS_chr4_0692_translocate_3 | cytoplasm | - | - | -
PAS_chr4_0692_ERNG_NG_sec_OSTC_complex: PAS_chr4_0692_ERNG_NG_OSTC_complex ER N-glycosylation | 2 (Glc)3(GlcNAc)2(Man)9(PP-Dol)1 + PAS_chr4_0692 => 2 Dolichyl phosphate + PAS_chr4_0692_G3M9 | endoplasmic reticulum | - | - | -
PAS_chr4_0692_ERNG_FLI_NG_sec_Cwh41p_complex: PAS_chr4_0692_ERNG_FLI_NG_Cwh41p_complex ER Glycan trimming I | 2 H2O + PAS_chr4_0692_G3M9 => 2 D-Glucose + PAS_chr4_0692_G2M9 | endoplasmic reticulum | - | - | -
PAS_chr4_0692_ERNG_FLII_NG_sec_Rot2p_complex: PAS_chr4_0692_ERNG_FLII_NG_Rot2p_complex ER Glycan trimming II | 2 H2O + PAS_chr4_0692_G2M9 => 2 D-Glucose + PAS_chr4_0692_G1M9 | endoplasmic reticulum | - | - | -
PAS_chr4_0692_ERNG_FLIII_NG_sec_Rot2p_complex: PAS_chr4_0692_ERNG_FLIII_NG_Rot2p_complex ER Glycan trimming III | 2 H2O + PAS_chr4_0692_G1M9 => 2 D-Glucose + PAS_chr4_0692_M9 | endoplasmic reticulum | - | - | -
PAS_chr4_0692_ERNG_FLIV_NG_sec_Mns1p_complex: PAS_chr4_0692_ERNG_FLIV_NG_Mns1p_complex ER demanosylation I | 2 H2O + PAS_chr4_0692_M9 => 2 D-Mannose + PAS_chr4_0692_M8 | endoplasmic reticulum | - | - | -
PAS_chr4_0692_COPII_TransM_ERGL1B_sec_Sec12p_Sar1p_Sec23p_Sec24p_Bet1p_Bos1p_complex: PAS_chr4_0692_M8_COPII_TransM_ERGL1B_sec_Sec12p_Sar1p_Sec23p_Sec24p_Bet1p_Bos1p_complex Pre budding complex forming for soluble proteins | H2O + GTP + PAS_chr4_0692_M8 => Phosphate + H+ + GDP + PAS_chr4_0692_M8_COP_coated | endoplasmic reticulum | - | - | -
PAS_chr4_0692_COPII_TransM_ERGL1B_sec_Sec12p_Sar1p_Shl23p_Lst1p_Bet1p_Bos1p_complex: PAS_chr4_0692_M8_COPII_TransM_ERGL1B_sec_Sec12p_Sar1p_Shl23p_Lst1p_Bet1p_Bos1p_complex Pre budding complex forming for soluble proteins | H2O + GTP + PAS_chr4_0692_M8 => Phosphate + H+ + GDP + PAS_chr4_0692_M8_COP_coated | endoplasmic reticulum | - | - | -
PAS_chr4_0692_misfold_ERAD_sec_Kar2p_complex: PAS chr4 0692 M9 ERAD misfold sec Kar2p complex | 11 ATP + 11 H2O + PAS_chr4_0692_M9 => 11 ADP + 11 Phosphate + 11 H+ + PAS_chr4_0692_M9_misf | endoplasmic reticulum | - | - | -
PAS_chr4_0692_ERAD2B: PAS chr4 0692 M9 ERAD2B | PAS_chr4_0692_M9_misf => PAS_chr4_0692_M9_misf_G1 | endoplasmic reticulum | - | - | -
PAS_chr4_0692_ERAD3A_sec_Mns1p_complex: PAS_chr4_0692_M9_ER demanosylation_s_ERAD3A_sec_Mns1p_complex | 2 H2O + PAS_chr4_0692_M9_misf_G1 => 2 D-Mannose + PAS_chr4_0692_M9_misf_G2 | endoplasmic reticulum | - | - | -
PAS_chr4_0692_ERAD4A_sec_Mnl1p_Pdi1p_complex: PAS_chr4_0692_M9_ERNG_FL_NG_Htm1p_Pdi1P complex ER demanosylation | 2 H2O + PAS_chr4_0692_M9_misf_G2 => 2 D-Mannose + PAS_chr4_0692_M9_misf_G3 | endoplasmic reticulum | - | - | -
PAS_chr4_0692_ERAD5B: PAS chr4 0692 M9 GPImisfoldII | PAS_chr4_0692_M9_misf_G3 => PAS_chr4_0692_M9_misf_G4 | endoplasmic reticulum | - | - | -
PAS_chr4_0692_ERADL_sec_Ubc6p_Ubc7p_Yos9p_Hrd1p_Hrd3p_Der1p_Usa1p_complex: PAS_chr4_0692_M9_Survaliancecplx formation of misfoled protein_Yos9p_Hrd3p_Hrd1p_Usa1p_Der1p | PAS_chr4_0692_M9_misf_G4 => PAS_chr4_0692_M9_misf_G5 | endoplasmic reticulum | - | - | -